One subsystem of AGORA2 Salmonella enterica subsp enterica serovar Enteritidis str CDC 2010K 1455, a genome-scale metabolic model of Salmonella enterica subsp enterica serovar Enteritidis str CDC 2010K 1455, version 2.01: 11 reactions and 21 genes.

- D-Erythrose 4-phosphate + H2O + Phosphoenolpyruvate -> 2-Dehydro-3-deoxy-D-arabino-heptonate 7-phosphate + phosphate in the cytosol. 3-deoxy-D-arabino-heptulosonate 7-phosphate synthetase (EC 4.1.2.15), encoded by unknown genes and (SEEE1455_RS37155 or SEEE1455_RS27185 or SEEE1455_RS42620).
- 2-Dehydro-3-deoxy-D-arabino-heptonate 7-phosphate -> 3-Dehydroquinate + phosphate in the cytosol. 3-dehydroquinate synthase (EC 4.2.3.4), encoded by SEEE1455_RS29985.
- 3-Dehydroquinate -> 3-Dehydroshikimate + H2O in the cytosol. 3-dehydroquinate dehydratase, irreversible (EC 4.2.1.10), encoded by SEEE1455_RS27235.
- 3-Dehydroshikimate + H+ + NADPH <-> NADP+ + Shikimate in the cytosol. shikimate dehydrogenase (EC 1.1.1.25), encoded by SEEE1455_RS45725 or SEEE1455_RS27240 or SEEE1455_RS26145.
- ATP + Shikimate -> ADP + H+ + Shikimate 5-phosphate in the cytosol. shikimate kinase (EC 2.7.1.71), encoded by 886724.3.1301_1.peg or 886724.3.4564_3.peg.
- Phosphoenolpyruvate + Shikimate 5-phosphate <-> 5-O-(1-Carboxyvinyl)-3-phosphoshikimate + phosphate in the cytosol. 3-phosphoshikimate 1-carboxyvinyltransferase (EC 2.5.1.19), encoded by 886724.3.3557_6.peg.
- 5-O-(1-Carboxyvinyl)-3-phosphoshikimate -> chorismate + phosphate in the cytosol. chorismate synthase (EC 4.2.3.5), encoded by 886724.3.3712.peg.
- chorismate -> Prephenate in the cytosol. chorismate mutase (EC 5.4.99.5), encoded by 886724.3.2849_10_23.peg or 886724.3.2851_10_13.peg.
- L-Arogenate + Oxaloacetate <-> L-aspartate + Prephenate in the cytosol. L-arogenate:2-oxoglutarate aminotransferase (EC 2.6.1.57), encoded by 886724.3.1583_16.peg or 886724.3.2740_21.peg or 886724.3.3229_20.peg or 886724.3.3537_21.peg or 886724.3.4101_21.peg or 886724.3.839_21.peg or 886724.3.882_21.peg.
- H+ + Prephenate -> CO2 + H2O + keto-phenylpyruvate in the cytosol. prephenate dehydratase (EC 4.2.1.51), encoded by 886724.3.2851_10_13.peg.
- 2-Oxoglutarate + L-phenylalanine <-> L-glutamate + keto-phenylpyruvate in the cytosol. Phenylalanine Transaminase (EC 2.6.1.1, 2.6.1.42, 2.6.1.5, 2.6.1.57, 2.6.1.58, 2.6.1.9), encoded by 886724.3.1583_16.peg or 886724.3.2740_21.peg or 886724.3.3229_20.peg or 886724.3.3537_21.peg or 886724.3.4101_21.peg or 886724.3.839_21.peg or 886724.3.882_21.peg.

Subsystem: Phenylalanine metabolism